One subsystem of Path2Models BMID000000140308, a genome-scale metabolic model of Leptospira borgpetersenii serovar Hardjo-bovis (strain JB197): 4 reactions and 4 genes.
The model assigns no subsystems; reactions are grouped by the KEGG pathway of their KEGG reaction, so a group may be only a fragment of its pathway. Arrows are two-way because the pipeline did not curate directions.

- D-xylulose 5-phosphate(2-) <-> D-ribulose 5-phosphate(2-) in the intracellular. D-Ribulose-5-phosphate 3-epimerase (EC 5.1.3.1), encoded by LBJ_1437.
- H(+) + diphosphate(3-) + UDP-D-glucose(2-) <-> H(+) + UTP (3-) + alpha-D-glucose 1-phosphate(2-) in the intracellular. UTP:alpha-D-glucose-1-phosphate uridylyltransferase (EC 2.7.7.9), encoded by LBJ_4113.
- H2O + UDP-D-glucose(2-) + 2 NAD(+) <-> 3 H(+) + 2 NADH(2-) + UDP-alpha-D-glucuronate(3-) in the intracellular. UDP-glucose:NAD+ 6-oxidoreductase (EC 1.1.1.22), encoded by LBJ_0959.
- H2O + NADP(+) + 2,5-dioxopentanoate <-> 2 H(+) + 2-oxoglutarate + NADPH in the intracellular. 2,5-dioxopentanoate:NADP+ 5-oxidoreductase (EC 1.2.1.-, 1.2.1.26, 1.2.1.3), encoded by LBJ_0465.

Genes: LBJ_1437, LBJ_4113, LBJ_0959, LBJ_0465

Subsystem: Pentose and glucuronate interconversions